One subsystem of blankName (saracardoso/Metabolic_Models), a genome-scale metabolic model of Homo sapiens: 3 reactions and 3 genes.

1. Heme Oxygenase 1, EC 1.14.99.3
   5 H+ + heme + 3 NADPH + 3 O2 → biliverdin + CO + Fe2+ + 3 H2O + 3 NADP+  (cytosol)
   Genes: HMOX1 or HMOX2
   Evidence: PMID 16356137

2. Bilirubin Di-Glucuronide Production
   bilirubin-monoglucuronoside + UDP-glucuronate → bilirubin-bisglucuronoside + UDP  (endoplasmic reticulum)
   Genes: UGT1A8
   Evidence: PMID 6806320, 19880533 Closed in the default model.

3. UDP-Glucuronosyltransferase 1-10 Precursor, Cytosol
   bilirubin + UDP-glucuronate → bilirubin-monoglucuronoside + UDP  (cytosol)
   Evidence: PMID 21749716 Closed in the default model.

Genes: HMOX1, HMOX2, UGT1A8

Subsystem: Heme degradation